A KEGG organism pathway
Organism: Burkholderia cenocepacia DDS 22E-1 (Prokaryotes > Bacteria > Betaproteobacteria > Burkholderia) (part 9 of 10)
Genes are placed on KEGG's reference pathway by orthology. The organism may not use every step.

Further reactions:
- alpha-Maltose 1-phosphate <=> Amylose. alpha-Maltose 1-phosphate + Amylose(n) <=> Orthophosphate + Amylose(n+2) (R09994, EC 2.4.99.16). Catalysed by starch synthase (maltosyl-transferring): DM39_7063.
- Starch <=> Dextrin. Starch <=> Dextrin + Maltose (R02112, EC 3.2.1.1). Catalysed by maltose alpha-D-glucosyltransferase / alpha-amylase: treS (DM39_7062).
- Maltodextrin <=> Maltose. Maltodextrin + H2O <=> Maltose (R11262, EC 3.2.1.1). Catalysed by maltose alpha-D-glucosyltransferase / alpha-amylase: treS.
- Maltose <=> D-Glucose. Maltose + H2O <=> 2 D-Glucose (R00028, EC 3.2.1.20). Catalysed by alpha-glucosidase: DM39_3713.
- Maltose <=> alpha,alpha-Trehalose (R01557, EC 5.4.99.16). Catalysed by maltose alpha-D-glucosyltransferase / alpha-amylase: treS.
- Maltose <=> D-Glucose. Amylose + n D-Glucose <=> n Maltose (R05196, EC 2.4.1.25). Catalysed by 4-alpha-glucanotransferase: malQ.
- S-Adenosyl-L-homocysteine <=> S-Inosyl-L-homocysteine. S-Adenosyl-L-homocysteine + H2O <=> S-Inosyl-L-homocysteine + Ammonia (R00193, EC 3.5.4.28). Catalysed by 5-methylthioadenosine/S-adenosylhomocysteine deaminase: DM39_1979.
- 7,8-Dihydrobiopterin <=> Biopterin. 7,8-Dihydrobiopterin + NADP+ <=> Biopterin + NADPH + H+ (R12644, EC 1.5.1.33). Catalysed by pteridine reductase: DM39_4946.
- Tetrahydrobiopterin <=> Biopterin. Tetrahydrobiopterin + 2 NADP+ <=> Biopterin + 2 NADPH + 2 H+ (R01812, EC 1.5.1.33). Catalysed by pteridine reductase: DM39_4946.
- Tetrahydrobiopterin <=> 4a-Hydroxytetrahydrobiopterin. L-Phenylalanine + Tetrahydrobiopterin + Oxygen <=> L-Tyrosine + 4a-Hydroxytetrahydrobiopterin (R07211, EC 1.14.16.1). Catalysed by phenylalanine-4-hydroxylase: phhA.
- 4a-Hydroxytetrahydrobiopterin <=> Dihydrobiopterin. 4a-Hydroxytetrahydrobiopterin <=> Dihydrobiopterin + H2O (R04734, EC 4.2.1.96). Catalysed by 4a-hydroxytetrahydrobiopterin dehydratase: pcbd1 (DM39_3350).
- Tetrahydrobiopterin <=> 7,8-Dihydrobiopterin. Tetrahydrobiopterin + NADP+ <=> 7,8-Dihydrobiopterin + NADPH + H+ (R11765, EC 1.5.1.3, 1.5.1.33). Catalysed by dihydrofolate reductase: DM39_918; pteridine reductase: DM39_4946.
- L-Ornithine <=> L-Proline. L-Ornithine <=> L-Proline + Ammonia (R00671, EC 4.3.1.12). Catalysed by ornithine cyclodeaminase: DM39_4558.
- O-Acetyl-L-serine <=> S-Sulfo-L-cysteine. O-Acetyl-L-serine + Thiosulfate <=> S-Sulfo-L-cysteine + Acetate (R03132, EC 2.5.1.144). Catalysed by S-sulfo-L-cysteine synthase (O-acetyl-L-serine-dependent): cysM (DM39_891).
- Naringenin <=> Naringenin 7-O-beta-D-glucoside. Naringenin 7-O-beta-D-glucoside + H2O <=> Naringenin + beta-D-Glucose (R13081, EC 3.2.1.21). Catalysed by beta-glucosidase: DM39_2501, DM39_3679.
- Tyramine <=> 4-Hydroxyphenylacetaldehyde. Tyramine + H2O + Oxygen <=> 4-Hydroxyphenylacetaldehyde + Ammonia + Hydrogen peroxide (R02382, EC 1.4.3.4). Catalysed by monoamine oxidase: DM39_6735, DM39_6737.
- (S)-4-Hydroxymandelonitrile <=> Dhurrin. Dhurrin + H2O <=> (S)-4-Hydroxymandelonitrile + beta-D-Glucose (R10035, EC 3.2.1.21). Catalysed by beta-glucosidase: DM39_2501, DM39_3679.
- Galactosylceramide <=> Sulfatide. Sulfatide + H2O <=> Galactosylceramide + Sulfate (R04856, EC 3.1.6.1). Catalysed by arylsulfatase: atsA (DM39_4592).
- Reduced FMN <=> FMN. Reduced FMN + NADP+ <=> FMN + NADPH + H+ (R05706, EC 1.5.1.38). Catalysed by FMN reductase: DM39_4256, DM39_5426, msuE.
- Reduced FMN <=> Dimethylbenzimidazole. Reduced FMN + Oxygen <=> Dimethylbenzimidazole + D-Erythrose 4-phosphate + H2O (R09083, EC 1.13.11.79). Catalysed by 5,6-dimethylbenzimidazole synthase: bluB (DM39_635).
- Reduced FMN <=> Prenylated FMNH2. Dimethylallyl phosphate + Reduced FMN <=> Prenylated FMNH2 + Orthophosphate (R11225, EC 2.5.1.129). Catalysed by flavin prenyltransferase: DM39_315, DM39_6458.
- 2-Hydroxyhepta-2,4-dienedioate <=> 2,4-Dihydroxyhept-2-enedioate. 2-Hydroxyhepta-2,4-dienedioate + H2O <=> 2,4-Dihydroxyhept-2-enedioate (R06897, EC 4.2.1.-). Catalysed by 2-oxo-hept-3-ene-1,7-dioate hydratase: hpaH (DM39_3634), hpaH (DM39_6519).
- 2-Oxohept-3-enedioate <=> 2,4-Dihydroxyhept-2-enedioate. 2-Oxohept-3-enedioate + H2O <=> 2,4-Dihydroxyhept-2-enedioate (R04132, EC 4.2.1.-). Catalysed by 2-oxo-hept-3-ene-1,7-dioate hydratase: hpaH.
- L-Ribulose 5-phosphate <=> L-Ribulose. ATP + L-Ribulose <=> ADP + L-Ribulose 5-phosphate (R02439, EC 2.7.1.16). Catalysed by ribulokinase: DM39_5799.
- Methylamine <=> Formaldehyde. Methylamine + H2O + 2 Amicyanin <=> Formaldehyde + Ammonia + 2 Reduced amicyanin + 2 H+ (R00606, EC 1.4.9.1). Catalysed by quinohemoprotein amine dehydrogenase: peaA (DM39_4450).
- Formaldehyde <=> Formate. Formaldehyde + NAD+ + H2O <=> Formate + NADH + H+ (R00604, EC 1.2.1.46). Catalysed by glutathione-independent formaldehyde dehydrogenase: fdhA (DM39_4140), fdhA (DM39_5530).
- S-(Hydroxymethyl)glutathione <=> S-Formylglutathione. S-(Hydroxymethyl)glutathione + NAD+ <=> S-Formylglutathione + NADH + H+ (R06983, EC 1.1.1.284). Catalysed by S-(hydroxymethyl)glutathione dehydrogenase / alcohol dehydrogenase: DM39_2688, DM39_6473.
- S-Formylglutathione <=> Formate. S-Formylglutathione + H2O <=> Formate + Glutathione (R00527, EC 3.1.2.12). Catalysed by S-formylglutathione hydrolase: fghA (DM39_2687), fghA (DM39_6472).
- 5,6,7,8-Tetrahydromethanopterin + Formaldehyde <=> 5,10-Methylenetetrahydromethanopterin. 5,6,7,8-Tetrahydromethanopterin + Formaldehyde <=> 5,10-Methylenetetrahydromethanopterin + H2O (R08058, EC 4.2.1.147). Catalysed by 5,6,7,8-tetrahydromethanopterin hydro-lyase: fae (DM39_4730).
- D-Galacturonate <=> D-Galactaro-1,5-lactone. D-Galacturonate + NAD+ <=> D-Galactaro-1,5-lactone + NADH + H+ (R10841, EC 1.1.1.203). Catalysed by uronate dehydrogenase: DM39_4655.
- Molybdoenzyme molybdenum cofactor <=> Guanylyl molybdenum cofactor. Molybdoenzyme molybdenum cofactor + GTP <=> Guanylyl molybdenum cofactor + Diphosphate (R11581, EC 2.7.7.77). Catalysed by molybdenum cofactor guanylyltransferase: mobA (DM39_947).
- Molybdoenzyme molybdenum cofactor <=> Cytidylyl molybdenum cofactor. Molybdoenzyme molybdenum cofactor + CTP <=> Cytidylyl molybdenum cofactor + Diphosphate (R11582, EC 2.7.7.76). Catalysed by molybdenum cofactor cytidylyltransferase: DM39_5802.
- Dopamine <=> 3,4-Dihydroxyphenylacetaldehyde. Dopamine + H2O + Oxygen <=> 3,4-Dihydroxyphenylacetaldehyde + Ammonia + Hydrogen peroxide (R04300, EC 1.4.3.4). Catalysed by monoamine oxidase: DM39_6735, DM39_6737.
- Dopamine <=> 3-Methoxytyramine. S-Adenosyl-L-methionine + Dopamine <=> S-Adenosyl-L-homocysteine + 3-Methoxytyramine (R04301, EC 2.1.1.6). Catalysed by catechol O-methyltransferase: DM39_4441.
- 3-Methoxytyramine <=> 3-Methoxy-4-hydroxyphenylacetaldehyde. 3-Methoxytyramine + H2O + Oxygen <=> 3-Methoxy-4-hydroxyphenylacetaldehyde + Hydrogen peroxide + Ammonia (R04890, EC 1.4.3.4). Catalysed by monoamine oxidase: DM39_6735, DM39_6737.
- Homovanillate <=> 3,4-Dihydroxyphenylacetate. S-Adenosyl-L-methionine + 3,4-Dihydroxyphenylacetate <=> S-Adenosyl-L-homocysteine + Homovanillate (R03304, EC 2.1.1.6). Catalysed by catechol O-methyltransferase: DM39_4441.
- 5-Oxoproline <=> L-Glutamate. ATP + 5-Oxoproline + 2 H2O <=> ADP + Orthophosphate + L-Glutamate (R00251, EC 3.5.2.9). Catalysed by 5-oxoprolinase (ATP-hydrolysing): DM39_4583; 5-oxoprolinase (ATP-hydrolysing) subunit A: DM39_3024, DM39_3133; 5-oxoprolinase (ATP-hydrolysing) subunit B: DM39_3131; 5-oxoprolinase (ATP-hydrolysing) subunit C: DM39_3132.
- Propanoate <=> Propanoyl-CoA. ATP + Propanoate + CoA <=> ADP + Orthophosphate + Propanoyl-CoA (R00920, EC 6.2.1.13). Catalysed by acetate---CoA ligase (ADP-forming): DM39_1221, DM39_3819, DM39_4046.
- Propanoate <=> Propanoyl-CoA. ATP + Propanoate + CoA <=> AMP + Diphosphate + Propanoyl-CoA (R00925, EC 6.2.1.1). Catalysed by acetyl-CoA synthetase: DM39_1196, acs, DM39_5641, DM39_6440, DM39_6805.
- D-Tagatose 1,6-bisphosphate <=> D-Glyceraldehyde 3-phosphate. D-Tagatose 1,6-bisphosphate <=> Glycerone phosphate + D-Glyceraldehyde 3-phosphate (R01069, EC 4.1.2.40). Catalysed by D-tagatose-1,6-bisphosphate aldolase subunit GatZ/KbaZ: DM39_2680.
- myo-Inositol 4-phosphate <=> myo-Inositol. myo-Inositol 4-phosphate + H2O <=> myo-Inositol + Orthophosphate (R01186, EC 3.1.3.25). Catalysed by myo-inositol-1(or 4)-monophosphatase: DM39_2161.
- 4-Aminobutyraldehyde <=> 4-Aminobutanoate. 4-Aminobutyraldehyde + NADP+ + H2O <=> 4-Aminobutanoate + NADPH + H+ (R01986, EC 1.2.1.3). Catalysed by aldehyde dehydrogenase (NAD+): DM39_1721, DM39_2505, DM39_5227, DM39_6419, DM39_6423, DM39_6446, DM39_6537, DM39_6779.
- 4-Aminobutyraldehyde <=> 4-Aminobutanoate. 4-Aminobutyraldehyde + NAD+ + H2O <=> 4-Aminobutanoate + NADH + H+ (R02549, EC 1.2.1.3). Catalysed by aldehyde dehydrogenase (NAD+): DM39_1721, DM39_2505, DM39_5227, DM39_6419, DM39_6423, DM39_6446, DM39_6537, DM39_6779.
- Putrescine <=> N-Acetylputrescine. Acetyl-CoA + Putrescine <=> CoA + N-Acetylputrescine (R01154, EC 2.3.1.57). Catalysed by diamine N-acetyltransferase: DM39_3262.
- Putrescine <=> 4-Aminobutyraldehyde. Putrescine + Pyruvate <=> 4-Aminobutyraldehyde + L-Alanine (R08714, EC 2.6.1.113). Catalysed by putrescine---pyruvate transaminase: DM39_2244, DM39_3088, DM39_5851, DM39_6802.
- 5-Hydroxy-N-formylkynurenine <=> 5-Hydroxykynurenine. 5-Hydroxy-N-formylkynurenine + H2O <=> 5-Hydroxykynurenine + Formate (R04911, EC 3.5.1.9). Catalysed by arylformamidase: DM39_4555, DM39_5135; arylformamidase: kynB.
- L-Noradrenaline <=> 3,4-Dihydroxymandelaldehyde. L-Noradrenaline + H2O + Oxygen <=> 3,4-Dihydroxymandelaldehyde + Ammonia + Hydrogen peroxide (R02532, EC 1.4.3.4). Catalysed by monoamine oxidase: DM39_6735, DM39_6737.
- 3,4-Dihydroxymandelaldehyde <=> L-Adrenaline. L-Adrenaline + H2O + Oxygen <=> 3,4-Dihydroxymandelaldehyde + Methylamine + Hydrogen peroxide (R02919, EC 1.4.3.4). Catalysed by monoamine oxidase: DM39_6735, DM39_6737.
- L-Adrenaline <=> L-Metanephrine. S-Adenosyl-L-methionine + L-Adrenaline <=> S-Adenosyl-L-homocysteine + L-Metanephrine (R02920, EC 2.1.1.6). Catalysed by catechol O-methyltransferase: DM39_4441.
- L-Metanephrine <=> 3-Methoxy-4-hydroxyphenylglycolaldehyde. L-Metanephrine + H2O + Oxygen <=> 3-Methoxy-4-hydroxyphenylglycolaldehyde + Hydrogen peroxide + Methylamine (R04894, EC 1.4.3.4). Catalysed by monoamine oxidase: DM39_6735, DM39_6737.
- 3,4-Dihydroxymandelaldehyde <=> 3,4-Dihydroxyphenylethyleneglycol. 3,4-Dihydroxyphenylethyleneglycol + NAD+ <=> 3,4-Dihydroxymandelaldehyde + NADH + H+ (R04880, EC 1.1.1.1). Catalysed by alcohol dehydrogenase: DM39_1724; S-(hydroxymethyl)glutathione dehydrogenase / alcohol dehydrogenase: DM39_2688, DM39_6473; alcohol dehydrogenase, propanol-preferring: DM39_1230, DM39_3427, DM39_3508.
- 3,4-Dihydroxyphenylethyleneglycol <=> 3-Methoxy-4-hydroxyphenylethyleneglycol. S-Adenosyl-L-methionine + 3,4-Dihydroxyphenylethyleneglycol <=> S-Adenosyl-L-homocysteine + 3-Methoxy-4-hydroxyphenylethyleneglycol (R04881, EC 2.1.1.6). Catalysed by catechol O-methyltransferase: DM39_4441.
- 3,4-Dihydroxymandelate <=> 3-Methoxy-4-hydroxymandelate. S-Adenosyl-L-methionine + 3,4-Dihydroxymandelate <=> S-Adenosyl-L-homocysteine + 3-Methoxy-4-hydroxymandelate (R04887, EC 2.1.1.6). Catalysed by catechol O-methyltransferase: DM39_4441.
- L-Noradrenaline <=> L-Normetanephrine. S-Adenosyl-L-methionine + L-Noradrenaline <=> S-Adenosyl-L-homocysteine + L-Normetanephrine (R02534, EC 2.1.1.6). Catalysed by catechol O-methyltransferase: DM39_4441.
- L-Normetanephrine <=> 3-Methoxy-4-hydroxyphenylglycolaldehyde. L-Normetanephrine + H2O + Oxygen <=> 3-Methoxy-4-hydroxyphenylglycolaldehyde + Ammonia + Hydrogen peroxide (R04893, EC 1.4.3.4). Catalysed by monoamine oxidase: DM39_6735, DM39_6737.
- Creatine <=> Sarcosine. Creatine + H2O <=> Sarcosine + Urea (R01566, EC 3.5.3.3). Catalysed by creatinase: DM39_6465.
- Creatinine <=> N-Methylhydantoin. Creatinine + H2O <=> N-Methylhydantoin + Ammonia (R02922, EC 3.5.4.21). Catalysed by cytosine/creatinine deaminase: DM39_3551.
- N-Methylhydantoin <=> N-Carbamoylsarcosine. ATP + N-Methylhydantoin + 2 H2O <=> ADP + Orthophosphate + N-Carbamoylsarcosine (R03187, EC 3.5.2.14). Catalysed by N-methylhydantoinase A: DM39_4123, DM39_6398; N-methylhydantoinase B: DM39_4122, DM39_6397.
- L-Glutamate 5-semialdehyde <=> L-Glutamate. L-Glutamate 5-semialdehyde + NAD+ + H2O <=> L-Glutamate + NADH + H+ (R00245, EC 1.2.1.88). Catalysed by RHH-type transcriptional regulator, proline utilization regulon repressor / proline dehydrogenase / delta 1-pyrroline-5-carboxylate dehydrogenase: DM39_3.
- Parapyruvate <=> Pyruvate. Parapyruvate <=> 2 Pyruvate (R00008, EC 4.1.3.17). Catalysed by 4-hydroxy-4-methyl-2-oxoglutarate aldolase: ligK (DM39_6582).
- Galactitol <=> D-Tagatose. Galactitol + NAD+ <=> D-Tagatose + NADH + H+ (R02928, EC 1.1.1.16). Catalysed by galactitol 2-dehydrogenase / sorbitol dehydrogenase: polS (DM39_2682).
- sn-Glycerol 3-phosphate <=> Glycerone phosphate. sn-Glycerol 3-phosphate + NAD+ <=> Glycerone phosphate + NADH + H+ (R00842, EC 1.1.1.94). Catalysed by glycerol-3-phosphate dehydrogenase (NAD(P)+): DM39_2944.
- sn-Glycerol 3-phosphate <=> Glycerone phosphate. sn-Glycerol 3-phosphate + NADP+ <=> Glycerone phosphate + NADPH + H+ (R00844, EC 1.1.1.94). Catalysed by glycerol-3-phosphate dehydrogenase (NAD(P)+): DM39_2944.
- sn-Glycerol 3-phosphate <=> Glycerol. ATP + Glycerol <=> ADP + sn-Glycerol 3-phosphate (R00847, EC 2.7.1.30). Catalysed by glycerol kinase: glpK (DM39_2768), DM39_3911, glpK (DM39_4051).
- sn-Glycerol 3-phosphate <=> Glycerone phosphate. sn-Glycerol 3-phosphate + FAD <=> Glycerone phosphate + FADH2 (R00848, EC 1.1.5.3). Catalysed by glycerol-3-phosphate dehydrogenase: DM39_2767, DM39_3910, DM39_4053; glycerol-3-phosphate dehydrogenase subunit C: DM39_4331.
- sn-Glycerol 3-phosphate <=> 1-Acyl-sn-glycerol 3-phosphate. Acyl phosphate + sn-Glycerol 3-phosphate <=> 1-Acyl-sn-glycerol 3-phosphate + Orthophosphate (R12241, EC 2.3.1.275). Catalysed by acyl phosphate:glycerol-3-phosphate acyltransferase: plsY (DM39_2641).
- Acylglycerone phosphate <=> O-Alkylglycerone phosphate. Acylglycerone phosphate + Long-chain alcohol <=> O-Alkylglycerone phosphate + Long-chain acid anion (R04311, EC 2.5.1.26). Catalysed by alkyldihydroxyacetonephosphate synthase: DM39_3909.
- 1,2-Diacyl-sn-glycerol <=> Phosphatidate. ATP + 1,2-Diacyl-sn-glycerol <=> ADP + Phosphatidate (R02240, EC 2.7.1.107). Catalysed by diacylglycerol kinase (ATP): DM39_2372.
- 1,2-Diacyl-sn-glycerol <=> 3-D-Glucosyl-1,2-diacylglycerol. UDP-glucose + 1,2-Diacyl-sn-glycerol <=> UDP + 3-D-Glucosyl-1,2-diacylglycerol (R02689, EC 2.4.1.315). Catalysed by processive 1,2-diacylglycerol beta-glucosyltransferase: DM39_5517.
- 3-D-Glucosyl-1,2-diacylglycerol <=> Diglucosyldiacylglycerol. 3-D-Glucosyl-1,2-diacylglycerol + UDP-glucose <=> Diglucosyldiacylglycerol + UDP (R04377, EC 2.4.1.315). Catalysed by processive 1,2-diacylglycerol beta-glucosyltransferase: DM39_5517.
- N-Acetyl-D-glucosamine 6-phosphate <=> D-Glucosamine 6-phosphate. N-Acetyl-D-glucosamine 6-phosphate + H2O <=> D-Glucosamine 6-phosphate + Acetate (R02059, EC 3.5.1.25). Catalysed by N-acetylglucosamine-6-phosphate deacetylase: nagA (DM39_2916).
- 1-Aminocyclopropane-1-carboxylate <=> 2-Oxobutanoate. 1-Aminocyclopropane-1-carboxylate + H2O <=> 2-Oxobutanoate + Ammonia (R00997, EC 3.5.99.7). Catalysed by 1-aminocyclopropane-1-carboxylate deaminase: DM39_4760.
- Ethanolamine <=> Acetaldehyde. Ethanolamine <=> Acetaldehyde + Ammonia (R00749, EC 4.3.1.7). Catalysed by ethanolamine ammonia-lyase large subunit: DM39_17; ethanolamine ammonia-lyase small subunit: DM39_18.
- CDP-diacylglycerol <=> Phosphatidylglycerophosphate. CDP-diacylglycerol + sn-Glycerol 3-phosphate <=> CMP + Phosphatidylglycerophosphate (R01801, EC 2.7.8.5). Catalysed by CDP-diacylglycerol---glycerol-3-phosphate 3-phosphatidyltransferase: DM39_1278, pgsA (DM39_982).
- Phosphatidylglycerophosphate <=> Phosphatidylglycerol. Phosphatidylglycerophosphate + H2O <=> Phosphatidylglycerol + Orthophosphate (R02029, EC 3.1.3.27). Catalysed by phosphatidylglycerophosphatase A: DM39_441.
- CDP-diacylglycerol + Phosphatidylglycerol <=> Cardiolipin. Phosphatidylglycerol + CDP-diacylglycerol <=> Cardiolipin + CMP (R02030, EC 2.7.8.41). Catalysed by cardiolipin synthase (CMP-forming): pgsA.
- Cardiolipin <=> Phosphatidylglycerol. 2 Phosphatidylglycerol <=> Cardiolipin + Glycerol (R07390, EC 2.7.8.-). Catalysed by cardiolipin synthase A/B: cls (DM39_2096), DM39_2814.
- Cardiolipin <=> Phosphatidylglycerol. Phosphatidylglycerol + Phosphatidylethanolamine <=> Cardiolipin + Ethanolamine (R11062, EC 2.7.8.-). Catalysed by cardiolipin synthase C: DM39_2841, DM39_3680.
- D-Glucose 6-phosphate <=> D-Glucose. ATP + D-Glucose <=> ADP + D-Glucose 6-phosphate (R00299, EC 2.7.1.2). Catalysed by glucokinase: glk.
- D-Glucose 6-phosphate <=> D-Fructose 6-phosphate (R00771, EC 5.3.1.9). Catalysed by glucose-6-phosphate isomerase: DM39_1883.
- D-Ornithine <=> 5-Amino-2-oxopentanoic acid. D-Ornithine + 2-Oxo acid <=> 5-Amino-2-oxopentanoic acid + D-Amino acid (R02459, EC 2.6.1.21). Catalysed by D-alanine transaminase: DM39_2981.
- Glutathione <=> Cys-Gly. Glutathione + H2O <=> Cys-Gly + L-Glutamate (R00494, EC 3.4.19.13). Catalysed by gamma-glutamyltranspeptidase / glutathione hydrolase: ggt (DM39_2972), ggt (DM39_3691), DM39_6948, DM39_7131.
- Cys-Gly <=> Glycine + L-Cysteine. Cys-Gly + H2O <=> L-Cysteine + Glycine (R00899, EC 3.4.11.1, 3.4.11.2). Catalysed by leucyl aminopeptidase: DM39_2554; aminopeptidase N: DM39_302, pepN (DM39_850).
- Glutathione <=> (5-L-Glutamyl)-L-amino acid. Glutathione + L-Amino acid <=> Cys-Gly + (5-L-Glutamyl)-L-amino acid (R01262, EC 2.3.2.2). Catalysed by gamma-glutamyltranspeptidase / glutathione hydrolase: ggt, DM39_6948, DM39_7131.
- Glutathione <=> R-S-Glutathione. RX + Glutathione <=> Halide + R-S-Glutathione (R03522, EC 2.5.1.18). Catalysed by glutathione S-transferase: DM39_2325, DM39_3036, DM39_3045, DM39_3126, DM39_3974, DM39_4139, DM39_4303, DM39_4393, DM39_4403, DM39_4459, DM39_4567, DM39_4687, DM39_505, DM39_5203, DM39_5219, DM39_6639.
- R-S-Glutathione <=> R-S-Cysteinylglycine. R-S-Glutathione + H2O <=> R-S-Cysteinylglycine + L-Glutamate (R03916, EC 2.3.2.2). Catalysed by gamma-glutamyltranspeptidase / glutathione hydrolase: ggt, DM39_6948, DM39_7131.
- R-S-Cysteinylglycine <=> S-Substituted L-cysteine. R-S-Cysteinylglycine + H2O <=> S-Substituted L-cysteine + Glycine (R04951, EC 3.4.11.1, 3.4.11.2). Catalysed by leucyl aminopeptidase: DM39_2554; aminopeptidase N: DM39_302, pepN.
- Glutathione disulfide <=> Glutathione. 2 Glutathione + NADP+ <=> Glutathione disulfide + NADPH + H+ (R00115, EC 1.8.1.7). Catalysed by glutathione reductase (NADPH): gor (DM39_3099), gor (DM39_4137).
- Glutathione <=> 5-Oxoproline + Cys-Gly. Glutathione <=> Cys-Gly + 5-Oxoproline (R11861, EC 4.3.2.7). Catalysed by glutathione-specific gamma-glutamylcyclotransferase: DM39_2786.
- Glutathione disulfide <=> Glutathione. Hydrogen peroxide + 2 Glutathione <=> Glutathione disulfide + 2 H2O (R00274, EC 1.11.1.9). Catalysed by glutathione peroxidase: DM39_2097.
- Glutathione disulfide <=> Glutathione. 2 Glutathione + ROOH <=> Glutathione disulfide + H2O + ROH (R12578, EC 1.11.1.27). Catalysed by glutaredoxin/glutathione-dependent peroxiredoxin: DM39_379.
- L-Fucono-1,5-lactone <=> L-Fuconate. L-Fucono-1,5-lactone + H2O <=> L-Fuconate (R10689, EC 3.1.1.120). Catalysed by L-fucono-1,5-lactonase: DM39_6875, DM39_6886.
- Nitroalkane <=> Nitrite. Ethylnitronate + Oxygen + Reduced FMN <=> Acetaldehyde + Nitrite + FMN + H2O (R00025, EC 1.13.12.16). Catalysed by nitronate monooxygenase: DM39_1667, DM39_1720, DM39_3061, DM39_83.
- Peptide <=> L-Proline. Peptide + H2O <=> L-Proline + Peptide (R00135, EC 3.4.11.5). Catalysed by proline iminopeptidase: pip (DM39_3759), DM39_5478.
- (R)-Malate <=> Pyruvate. (R)-Malate + NAD+ <=> Pyruvate + CO2 + NADH + H+ (R00215, EC 1.1.1.83). Catalysed by tartrate dehydrogenase/decarboxylase / D-malate dehydrogenase: DM39_4989, DM39_5587, DM39_6557.
- 4-Carboxy-4-hydroxy-2-oxoadipate <=> Oxaloacetate. 4-Carboxy-4-hydroxy-2-oxoadipate <=> Oxaloacetate + Pyruvate (R00350, EC 4.1.3.17). Catalysed by 4-hydroxy-4-methyl-2-oxoglutarate aldolase: ligK.
- 4-Hydroxy-2-oxoglutarate <=> Glyoxylate. 4-Hydroxy-2-oxoglutarate <=> Pyruvate + Glyoxylate (R00470, EC 4.1.3.42). Catalysed by 2-dehydro-3-deoxyphosphogluconate aldolase / (4S)-4-hydroxy-2-oxoglutarate aldolase: eda.
- L-Asparagine <=> L-Aspartate. L-Asparagine + H2O <=> L-Aspartate + Ammonia (R00485, EC 3.5.1.1). Catalysed by L-asparaginase: DM39_1844; L-asparaginase / beta-aspartyl-peptidase: iaaA (DM39_3710).
- Nitrile <=> Ammonia. Nitrile + 2 H2O <=> Carboxylate + Ammonia (R00540, EC 3.5.5.1). Catalysed by nitrilase: nit2.
- L-Asparagine <=> L-Aspartate. ATP + L-Aspartate + L-Glutamine + H2O <=> AMP + Diphosphate + L-Asparagine + L-Glutamate (R00578, EC 6.3.5.4). Catalysed by asparagine synthase (glutamine-hydrolysing): asnB (DM39_5766).
- ITP <=> IMP. ITP + H2O <=> IMP + Diphosphate (R00720, EC 3.6.1.66). Catalysed by XTP/dITP diphosphohydrolase: rdgB.
- ITP <=> IDP. ATP + IDP <=> ADP + ITP (R00722, EC 2.7.4.6). Catalysed by nucleoside-diphosphate kinase: DM39_1777.
- Ethanol <=> Acetaldehyde. Ethanol + NADP+ <=> Acetaldehyde + NADPH + H+ (R00746, EC 1.1.1.2). Catalysed by alcohol dehydrogenase (NADP+): DM39_3203.
- Ethanol <=> Acetaldehyde. Ethanol + NAD+ <=> Acetaldehyde + NADH + H+ (R00754, EC 1.1.1.1). Catalysed by alcohol dehydrogenase: DM39_1724; S-(hydroxymethyl)glutathione dehydrogenase / alcohol dehydrogenase: DM39_2688, DM39_6473; alcohol dehydrogenase, propanol-preferring: DM39_1230, DM39_3427, DM39_3508.
- Mannitol <=> D-Fructose. Mannitol + NAD+ <=> D-Fructose + NADH + H+ (R00868, EC 1.1.1.11). Catalysed by D-arabinitol 4-dehydrogenase: DM39_2669.
- D-Sorbitol <=> D-Fructose. D-Sorbitol + NAD+ <=> D-Fructose + NADH + H+ (R00875, EC 1.1.1.-). Catalysed by galactitol 2-dehydrogenase / sorbitol dehydrogenase: polS.
- D-Ribose <=> D-Ribose 5-phosphate. ATP + D-Ribose <=> ADP + D-Ribose 5-phosphate (R01051, EC 2.7.1.15). Catalysed by ribokinase: rbsK (DM39_1578), rbsK (DM39_6921).
- ADP-ribose <=> D-Ribose 5-phosphate. ADP-ribose + H2O <=> AMP + D-Ribose 5-phosphate (R01054, EC 3.6.1.13, 3.6.1.-). Catalysed by ADP-ribose diphosphatase: DM39_2334.
- Butanal <=> Butanoyl-CoA. Butanal + CoA + NAD+ <=> Butanoyl-CoA + NADH + H+ (R01172, EC 1.2.1.10, 1.2.1.87). Catalysed by acetaldehyde dehydrogenase: DM39_1992, DM39_4967; acetaldehyde/propanal dehydrogenase: DM39_3382, DM39_4833.
- O-Acetyl-L-homoserine <=> L-Homocysteine. O-Acetyl-L-homoserine + Hydrogen sulfide <=> L-Homocysteine + Acetate (R01287, EC 2.5.1.49). Catalysed by O-acetylhomoserine (thiol)-lyase: DM39_4442.
- Phenyllactate <=> Phenylpyruvate. Phenyllactate + NAD+ <=> Phenylpyruvate + NADH + H+ (R01370, EC 1.1.1.237). Catalysed by hydroxycarboxylate dehydrogenase B: DM39_5704.
- Phenyllactate <=> Phenylpyruvate. Phenyllactate + NADP+ <=> Phenylpyruvate + NADPH + H+ (R01371, EC 1.1.1.237). Catalysed by hydroxycarboxylate dehydrogenase B: DM39_5704.
- 5-Methylcytosine <=> Thymine. 5-Methylcytosine + H2O <=> Thymine + Ammonia (R01411, EC 3.5.4.1). Catalysed by cytosine/creatinine deaminase: DM39_3551.
- D-Xylose <=> D-Xylonolactone. D-Xylose + NAD+ <=> D-Xylonolactone + NADH + H+ (R01429, EC 1.1.1.175). Catalysed by D-xylose 1-dehydrogenase: DM39_436.
- D-Xylose <=> D-Xylulose (R01432, EC 5.3.1.5). Catalysed by xylose isomerase: xylA.
- Cob(I)alamin <=> Cobamide coenzyme. ATP + Cob(I)alamin <=> Triphosphate + Cobamide coenzyme (R01492, EC 2.5.1.17). Catalysed by cob(I)alamin adenosyltransferase: DM39_545; cob(I)alamin adenosyltransferase: cobO.
- Deoxycytidine <=> dCMP. dCMP + H2O <=> Deoxycytidine + Orthophosphate (R01664, EC 3.1.3.5). Catalysed by 5'/3'-nucleotidase: surE.
- Butanoic acid <=> Butanoyl-CoA. Butanoyl-CoA + Acetate <=> Butanoic acid + Acetyl-CoA (R01179, EC 2.8.3.8). Catalysed by acetate CoA/acetoacetate CoA-transferase alpha subunit: DM39_3658; acetate CoA/acetoacetate CoA-transferase beta subunit: ctfB.
- Pyridoxal <=> Pyridoxamine. Pyridoxamine + H2O + Oxygen <=> Pyridoxal + Ammonia + Hydrogen peroxide (R01710, EC 1.4.3.5). Catalysed by pyridoxamine 5'-phosphate oxidase: pdxH, DM39_4630.
- Pyridoxal <=> Pyridoxine. Pyridoxine + Oxygen <=> Pyridoxal + Hydrogen peroxide (R01711, EC 1.4.3.5). Catalysed by pyridoxamine 5'-phosphate oxidase: pdxH, DM39_4630.
- (R)-S-Lactoylglutathione <=> (R)-Lactate. (R)-S-Lactoylglutathione + H2O <=> Glutathione + (R)-Lactate (R01736, EC 3.1.2.6). Catalysed by hydroxyacylglutathione hydrolase: gloB (DM39_1164), DM39_91.
- 2-Keto-D-gluconic acid <=> D-Gluconic acid. D-Gluconic acid + NADP+ <=> 2-Keto-D-gluconic acid + NADPH + H+ (R01739, EC 1.1.1.215). Catalysed by glyoxylate/hydroxypyruvate/2-ketogluconate reductase: ghrB, DM39_942.
- 2-Keto-D-gluconic acid <=> D-Gluconic acid. D-Gluconic acid + FAD <=> 2-Keto-D-gluconic acid + FADH2 (R01741, EC 1.1.99.3). Catalysed by gluconate 2-dehydrogenase alpha chain: DM39_3648; gluconate 2-dehydrogenase gamma chain: DM39_3649.
- O-Acetyl-L-homoserine <=> L-Homoserine. Acetyl-CoA + L-Homoserine <=> CoA + O-Acetyl-L-homoserine (R01776, EC 2.3.1.31). Catalysed by homoserine O-acetyltransferase/O-succinyltransferase: metX.
- Quinate <=> 3-Dehydroquinate. Quinate + NAD+ <=> 3-Dehydroquinate + NADH + H+ (R01872, EC 1.1.1.24). Catalysed by quinate/shikimate dehydrogenase (NAD+): DM39_5336.
- D-Glucosamine <=> D-Glucosamine 6-phosphate. ATP + D-Glucosamine <=> ADP + D-Glucosamine 6-phosphate (R01961, EC 2.7.1.8). Catalysed by glucosamine kinase: DM39_53.
- O-Acetyl-L-homoserine <=> L-Homocysteine. O-Acetyl-L-homoserine + Thiosulfate + Thioredoxin + H+ <=> L-Homocysteine + Sulfite + Thioredoxin disulfide + Acetate (R02026). Catalysed by O-acetylhomoserine (thiol)-lyase: DM39_4442.
- Imidazole-4-acetaldehyde <=> Imidazole-4-acetate. Imidazole-4-acetaldehyde + NAD+ + H2O <=> Imidazole-4-acetate + NADH + H+ (R04065, EC 1.2.1.3). Catalysed by aldehyde dehydrogenase (NAD+): DM39_1721, DM39_2505, DM39_5227, DM39_6419, DM39_6423, DM39_6446, DM39_6537, DM39_6779.
- N-Methylhistamine <=> Methylimidazole acetaldehyde. N-Methylhistamine + H2O + Oxygen <=> Methylimidazole acetaldehyde + Ammonia + Hydrogen peroxide (R04674, EC 1.4.3.4). Catalysed by monoamine oxidase: DM39_6735, DM39_6737.
- (S)-Lactaldehyde <=> (S)-Lactate. (S)-Lactaldehyde + NAD+ + H2O <=> (S)-Lactate + NADH + H+ (R01446, EC 1.2.1.22). Catalysed by lactaldehyde dehydrogenase / glycolaldehyde dehydrogenase: aldA.
- Nicotinamide-beta-riboside <=> Nicotinamide D-ribonucleotide. Nicotinamide D-ribonucleotide + H2O <=> Nicotinamide-beta-riboside + Orthophosphate (R02323, EC 3.1.3.5). Catalysed by 5'/3'-nucleotidase: surE.
- Nicotinamide D-ribonucleotide <=> NAD+. ATP + Nicotinamide D-ribonucleotide <=> Diphosphate + NAD+ (R00137, EC 2.7.7.1, 2.7.7.18). Catalysed by nicotinate-nucleotide adenylyltransferase: DM39_2398; bifunctional NMN adenylyltransferase/nudix hydrolase: DM39_5718.
- Nicotinamide D-ribonucleotide <=> Nicotinamide. Nicotinamide D-ribonucleotide + Diphosphate <=> Nicotinamide + 5-Phospho-alpha-D-ribose 1-diphosphate (R01271, EC 2.4.2.12). Catalysed by nicotinamide phosphoribosyltransferase: DM39_5719.
- Nicotinamide D-ribonucleotide <=> Nicotinate D-ribonucleotide. Nicotinamide D-ribonucleotide + H2O <=> Nicotinate D-ribonucleotide + Ammonia (R02322, EC 3.5.1.42). Catalysed by nicotinamide-nucleotide amidase: ygaD (DM39_440).
- 2,4-Diketo-3-deoxy-L-fuconate <=> (S)-Lactate. 2,4-Diketo-3-deoxy-L-fuconate + H2O <=> (S)-Lactate + Pyruvate (R10691, EC 3.7.1.26). Catalysed by 2,4-didehydro-3-deoxy-L-rhamnonate hydrolase: DM39_6546, DM39_6868.
- Deoxyuridine <=> dUMP. dUMP + H2O <=> Deoxyuridine + Orthophosphate (R02102, EC 3.1.3.5). Catalysed by 5'/3'-nucleotidase: surE.
- (R)-Lactaldehyde <=> Methylglyoxal. (R)-Lactaldehyde + NAD+ <=> Methylglyoxal + NADH + H+ (R02527, EC 1.1.1.79). Catalysed by glyoxylate/hydroxypyruvate reductase: DM39_3054.
- (R)-S-Lactoylglutathione <=> Methylglyoxal. (R)-S-Lactoylglutathione <=> Glutathione + Methylglyoxal (R02530, EC 4.4.1.5). Catalysed by lactoylglutathione lyase: gloA (DM39_2797), DM39_4677.
- beta-D-Fructose 6-phosphate <=> alpha-D-Glucose 6-phosphate. alpha-D-Glucose 6-phosphate <=> beta-D-Fructose 6-phosphate (R02740, EC 5.3.1.9). Catalysed by glucose-6-phosphate isomerase: DM39_1883.
- 2-Deoxy-D-ribose 5-phosphate <=> D-Glyceraldehyde 3-phosphate. 2-Deoxy-D-ribose 5-phosphate <=> D-Glyceraldehyde 3-phosphate + Acetaldehyde (R01066, EC 4.1.2.4). Catalysed by deoxyribose-phosphate aldolase: deoC (DM39_6917).
- 2-Deoxy-D-ribose 5-phosphate <=> Deoxyribose. 2-Deoxy-D-ribose 5-phosphate + ADP <=> Deoxyribose + ATP (R02750, EC 2.7.1.15, 2.7.1.229). Catalysed by ribokinase: rbsK.
- 3-Oxoacyl-[acyl-carrier protein] <=> (3R)-3-Hydroxyacyl-[acyl-carrier protein]. (3R)-3-Hydroxyacyl-[acyl-carrier protein] + NADP+ <=> 3-Oxoacyl-[acyl-carrier protein] + NADPH + H+ (R02767, EC 1.1.1.100). Catalysed by 3-oxoacyl-[acyl-carrier protein] reductase: DM39_1312, DM39_2393, DM39_2506, DM39_2850, DM39_4517, DM39_5777, DM39_5816, DM39_6228, DM39_6438, fabG.
- (3R)-3-Hydroxyacyl-[acyl-carrier protein] <=> trans-2,3-Dehydroacyl-[acyl-carrier protein]. (3R)-3-Hydroxyacyl-[acyl-carrier protein] <=> trans-2,3-Dehydroacyl-[acyl-carrier protein] + H2O (R10208, EC 4.2.1.59). Catalysed by 3-hydroxyacyl-[acyl-carrier-protein] dehydratase: fabZ.
- UDP-N-acetylmuramoyl-L-alanine <=> UDP-N-acetylmuramoyl-L-alanyl-D-glutamate. ATP + UDP-N-acetylmuramoyl-L-alanine + D-Glutamate <=> ADP + Orthophosphate + UDP-N-acetylmuramoyl-L-alanyl-D-glutamate (R02783, EC 6.3.2.9). Catalysed by UDP-N-acetylmuramoylalanine--D-glutamate ligase: murD (DM39_371).
- UDP-N-acetylmuramoyl-L-alanyl-gamma-D-glutamyl-L-lysine <=> UDPMurNAc(oyl-L-Ala-D-gamma-Glu-L-Lys-D-Ala-D-Ala). ATP + UDP-N-acetylmuramoyl-L-alanyl-gamma-D-glutamyl-L-lysine + D-Alanyl-D-alanine <=> ADP + Orthophosphate + UDPMurNAc(oyl-L-Ala-D-gamma-Glu-L-Lys-D-Ala-D-Ala) (R04573, EC 6.3.2.10). Catalysed by UDP-N-acetylmuramoyl-tripeptide--D-alanyl-D-alanine ligase: murF.
- UDPMurNAc(oyl-L-Ala-D-gamma-Glu-L-Lys-D-Ala-D-Ala) <=> MurAc(oyl-L-Ala-D-gamma-Glu-L-Lys-D-Ala-D-Ala)-diphospho-undecaprenol. UDPMurNAc(oyl-L-Ala-D-gamma-Glu-L-Lys-D-Ala-D-Ala) + di-trans,poly-cis-Undecaprenyl phosphate <=> UMP + MurAc(oyl-L-Ala-D-gamma-Glu-L-Lys-D-Ala-D-Ala)-diphospho-undecaprenol (R05629, EC 2.7.8.13). Catalysed by phospho-N-acetylmuramoyl-pentapeptide-transferase: mraY.

Name of this pathway: Metabolic pathways - Burkholderia cenocepacia DDS 22E-1
KEGG pathway bcen01100
